Model Exported from COBRA Toolbox (emilpaulitz/PCM): MetaCyc:L-arginine biosynthesis II (acetyl cycle)
Organism: Arabidopsis thaliana
10 reactions and 21 genes.

reaction | equation | compartment | EC | gene rule | PMID
R01086: 2-(Nomega-L-arginino)succinate arginine-lyase (fumarate-forming) | N-(L-Arginino)succinate <-> L-Arginine + 2 H+, proton + Fumarate | chloroplast | 4.3.2.1 | LOC109837592 | -
R02282: N2-Acetyl-L-ornithine:L-glutamate N-acetyltransferase | Glutamate + H+, proton + N-Acetylornithine -> L-Ornithine + N-Acetyl-L-glutamate | chloroplast | 2.3.1.35 | LOC109846567 | -
R01398: Carbamoyl-phosphate:L-ornithine carbamoyltransferase | L-Ornithine + Carbamoyl phosphate <-> Orthophosphate + L-Citrulline | chloroplast | 2.1.3.3 | LOC109828936 | -
R01954: L-Citrulline:L-aspartate ligase (AMP-forming) | Adenosine 5-triphosphate + Aspartate + L-Citrulline -> Diphosphate, Pyrophosphate + Adenosine 5-monophosphate + N-(L-Arginino)succinate | chloroplast | 6.3.4.5 | LOC109820384 or LOC109844517 or lcl_NC_033794.1_prot_XP_020242104.1_1274 or lcl_NC_033794.1_prot_XP_020242112.1_1275 or lcl_NC_033794.1_prot_XP_020242117.1_1276 or lcl_NC_033794.1_prot_XP_020242125.1_1277 or lcl_NC_033799.1_prot_XP_020269167.1_442 or lcl_NC_033799.1_prot_XP_020269168.1_441 | -
R02649: ATP:N-acetyl-L-glutamate 5-phosphotransferase | Adenosine 5-triphosphate + H+, proton + N-Acetyl-L-glutamate <-> Adenosine 5-diphosphate + N-Acetyl-L-glutamate 5-phosphate | chloroplast | 2.7.2.8 | - | -
R03443: N-acetyl-L-glutamate-5-semialdehyde:NADP+ 5-oxidoreductase (phosphrylating) | NADP+ + Orthophosphate + H+, proton + N-Acetyl-L-glutamate 5-semialdehyde <-> NADPH + N-Acetyl-L-glutamate 5-phosphate | chloroplast | 1.2.1.38 | - | -
R00259: acetyl-CoA:L-glutamate N-acetyltransferase | [FA0705] CoA 2:0 [Acetyl coenzyme A] + Glutamate + H+, proton <-> CoA + N-Acetyl-L-glutamate | chloroplast | 2.3.1.1 | AT2G37500 [At2g37500] or NAGS2 [At4g37670] or NAGS1 [At2g22910] | -
R02283: N2-Acetyl-L-ornithine:2-oxoglutarate aminotransferase | alpha-Ketoglutarate, 2-Oxoglutarate + H+, proton + N-Acetylornithine <-> Glutamate + N-Acetyl-L-glutamate 5-semialdehyde | chloroplast | 2.6.1.11 | LOC109842833 | -
GlnS_h: Gln synthetase | Adenosine 5-triphosphate + Ammonia + Glutamate -> Adenosine 5-diphosphate + Orthophosphate + Glutamine + H+, proton | chloroplast | 6.3.1.2 | LOC109849342 or lcl_NC_033794.1_prot_XP_020242238.1_1289 or lcl_NC_033799.1_prot_XP_020269139.1_1911 or lcl_NC_033801.1_prot_XP_020276927.1_3242 | -
CBPS_h: CBP synthase | H2O, water + 2 Adenosine 5-triphosphate + Glutamine + Bicarbonate -> 2 Adenosine 5-diphosphate + Orthophosphate + Glutamate + 2 H+, proton + Carbamoyl phosphate | chloroplast | 6.3.5.5 | lcl_NC_033796.1_prot_XP_020257514.1_2606 and CARA [At3g27740] | -

Genes: LOC109837592, LOC109828936, LOC109820384, LOC109844517, lcl_NC_033794.1_prot_XP_020242104.1_1274, lcl_NC_033794.1_prot_XP_020242112.1_1275, lcl_NC_033794.1_prot_XP_020242117.1_1276, lcl_NC_033794.1_prot_XP_020242125.1_1277, lcl_NC_033799.1_prot_XP_020269167.1_442, lcl_NC_033799.1_prot_XP_020269168.1_441, LOC109846567, LOC109842833, lcl_NC_033796.1_prot_XP_020257514.1_2606, CARA, LOC109849342, lcl_NC_033794.1_prot_XP_020242238.1_1289, lcl_NC_033799.1_prot_XP_020269139.1_1911, lcl_NC_033801.1_prot_XP_020276927.1_3242, AT2G37500, NAGS2, NAGS1